ecModel_batch (SysBioChalmers/EnzymeConstrained_humanModels): Leukotriene metabolism (part 6 of 6)
Organism: Homo sapiens
1015 reactions and 124 genes.

865. (reversible) (No5) (HMR_1155_REVNo5)
   2.2694e-06 prot_Q96SQ9 [extracellular] + pmet_HMR_1155_REV [endoplasmic reticulum] -> 6,7-dihydro-5-oxo-LTB4 [endoplasmic reticulum] + H+ [endoplasmic reticulum] + NADPH [endoplasmic reticulum]
   Genes: CYP2S1

866. (No2) (HMR_1155No2)
   2.1786e-05 prot_Q16678 [extracellular] + pmet_HMR_1155 [endoplasmic reticulum] -> 6,7-dihydro-LTB4 [endoplasmic reticulum] + NADP+ [endoplasmic reticulum]
   Genes: CYP1B1

867. (No3) (HMR_1155No3)
   2.1786e-05 prot_P04798 [extracellular] + pmet_HMR_1155 [endoplasmic reticulum] -> 6,7-dihydro-LTB4 [endoplasmic reticulum] + NADP+ [endoplasmic reticulum]
   Genes: CYP1A1

868. (No4) (HMR_1155No4)
   2.1786e-05 prot_Q7Z449 [extracellular] + pmet_HMR_1155 [endoplasmic reticulum] -> 6,7-dihydro-LTB4 [endoplasmic reticulum] + NADP+ [endoplasmic reticulum]
   Genes: CYP2U1

869. (No5) (HMR_1155No5)
   2.1786e-05 prot_Q96SQ9 [extracellular] + pmet_HMR_1155 [endoplasmic reticulum] -> 6,7-dihydro-LTB4 [endoplasmic reticulum] + NADP+ [endoplasmic reticulum]
   Genes: CYP2S1

870. (No2) (HMR_1151No2)
   2.1786e-05 prot_Q16678 [extracellular] + pmet_HMR_1151 [endoplasmic reticulum] -> 6,7-dihydro-5-oxo-LTB4 [endoplasmic reticulum] + NADP+ [endoplasmic reticulum]
   Genes: CYP1B1

871. (No3) (HMR_1151No3)
   2.1786e-05 prot_P04798 [extracellular] + pmet_HMR_1151 [endoplasmic reticulum] -> 6,7-dihydro-5-oxo-LTB4 [endoplasmic reticulum] + NADP+ [endoplasmic reticulum]
   Genes: CYP1A1

872. (No4) (HMR_1151No4)
   2.1786e-05 prot_Q7Z449 [extracellular] + pmet_HMR_1151 [endoplasmic reticulum] -> 6,7-dihydro-5-oxo-LTB4 [endoplasmic reticulum] + NADP+ [endoplasmic reticulum]
   Genes: CYP2U1

873. (No5) (HMR_1151No5)
   2.1786e-05 prot_Q96SQ9 [extracellular] + pmet_HMR_1151 [endoplasmic reticulum] -> 6,7-dihydro-5-oxo-LTB4 [endoplasmic reticulum] + NADP+ [endoplasmic reticulum]
   Genes: CYP2S1

874. (arm) (arm_HMR_1190)
   5-oxo-(6E)-12-epi-LTB4 + H+ + NADPH -> pmet_HMR_1190  (cytosol)
   Genes: DHRS4 or CBR1 or CBR3

875. (No1) (HMR_1190No1)
   1.5518e-06 prot_Q9BTZ2 [extracellular] + pmet_HMR_1190 [cytosol] -> 6-trans-12-epi-LTB4 [cytosol] + NADP+ [cytosol]
   Genes: DHRS4

876. (reversible) (arm) (arm_HMR_1190_REV)
   6-trans-12-epi-LTB4 + NADP+ -> pmet_HMR_1190_REV  (cytosol)
   Genes: DHRS4 or CBR1 or CBR3

877. (reversible) (No1) (HMR_1190_REVNo1)
   1.1431e-06 prot_Q9BTZ2 [extracellular] + pmet_HMR_1190_REV [cytosol] -> 5-oxo-(6E)-12-epi-LTB4 [cytosol] + H+ [cytosol] + NADPH [cytosol]
   Genes: DHRS4

878. (arm) (arm_HMR_1193)
   5-oxo-(6E)-12-epi-LTB4 + H+ + NADPH -> pmet_HMR_1193  (cytosol)
   Genes: CYP2E1 or CYP1B1 or CYP1A1 or CYP2U1 or CYP2S1

879. (No1) (HMR_1193No1)
   1.177e-05 prot_P05181 [extracellular] + pmet_HMR_1193 [cytosol] -> 6,7-dihydro-5-oxo-12-epi-LTB4 [cytosol] + NADP+ [cytosol]
   Genes: CYP2E1

880. (reversible) (arm) (arm_HMR_1193_REV)
   6,7-dihydro-5-oxo-12-epi-LTB4 + NADP+ -> pmet_HMR_1193_REV  (cytosol)
   Genes: CYP2E1 or CYP1B1 or CYP1A1 or CYP2U1 or CYP2S1

881. (reversible) (No1) (HMR_1193_REVNo1)
   6.5669e-06 prot_P05181 [extracellular] + pmet_HMR_1193_REV [cytosol] -> 5-oxo-(6E)-12-epi-LTB4 [cytosol] + H+ [cytosol] + NADPH [cytosol]
   Genes: CYP2E1

882. (reversible) (No2) (HMR_1193_REVNo2)
   2.2694e-06 prot_Q16678 [extracellular] + pmet_HMR_1193_REV [cytosol] -> 5-oxo-(6E)-12-epi-LTB4 [cytosol] + H+ [cytosol] + NADPH [cytosol]
   Genes: CYP1B1

883. (reversible) (No3) (HMR_1193_REVNo3)
   2.2694e-06 prot_P04798 [extracellular] + pmet_HMR_1193_REV [cytosol] -> 5-oxo-(6E)-12-epi-LTB4 [cytosol] + H+ [cytosol] + NADPH [cytosol]
   Genes: CYP1A1

884. (reversible) (No4) (HMR_1193_REVNo4)
   2.2694e-06 prot_Q7Z449 [extracellular] + pmet_HMR_1193_REV [cytosol] -> 5-oxo-(6E)-12-epi-LTB4 [cytosol] + H+ [cytosol] + NADPH [cytosol]
   Genes: CYP2U1

885. (reversible) (No5) (HMR_1193_REVNo5)
   2.2694e-06 prot_Q96SQ9 [extracellular] + pmet_HMR_1193_REV [cytosol] -> 5-oxo-(6E)-12-epi-LTB4 [cytosol] + H+ [cytosol] + NADPH [cytosol]
   Genes: CYP2S1

886. (reversible) (arm) (arm_HMR_1200_REV)
   6,7-dihydro-5-oxo-12-epi-LTB4 + ATP + CoA -> pmet_HMR_1200_REV  (cytosol)
   Genes: ACSL4 or ACSL3 or ACSL1 or ACSL5

887. (reversible) (No1) (HMR_1200_REVNo1)
   0.0095785 prot_O60488 [extracellular] + pmet_HMR_1200_REV [cytosol] -> 5-oxo-12(S)-hydroxy-eicosa-(8E,10E,14Z)-trienoyl-CoA [cytosol] + AMP [cytosol] + PPi [cytosol]
   Genes: ACSL4

888. (arm) (arm_HMR_1200)
   5-oxo-12(S)-hydroxy-eicosa-(8E,10E,14Z)-trienoyl-CoA + AMP + PPi -> pmet_HMR_1200  (cytosol)
   Genes: ACSL4 or ACSL3 or ACSL1 or ACSL5

889. (No1) (HMR_1200No1)
   0.00023148 prot_O60488 [extracellular] + pmet_HMR_1200 [cytosol] -> 6,7-dihydro-5-oxo-12-epi-LTB4 [cytosol] + ATP [cytosol] + CoA [cytosol]
   Genes: ACSL4

890. (No2) (HMR_1200No2)
   0.00023148 prot_O95573 [extracellular] + pmet_HMR_1200 [cytosol] -> 6,7-dihydro-5-oxo-12-epi-LTB4 [cytosol] + ATP [cytosol] + CoA [cytosol]
   Genes: ACSL3

891. (No3) (HMR_1200No3)
   0.00023148 prot_P33121 [extracellular] + pmet_HMR_1200 [cytosol] -> 6,7-dihydro-5-oxo-12-epi-LTB4 [cytosol] + ATP [cytosol] + CoA [cytosol]
   Genes: ACSL1

892. (No4) (HMR_1200No4)
   0.00023148 prot_Q9ULC5 [extracellular] + pmet_HMR_1200 [cytosol] -> 6,7-dihydro-5-oxo-12-epi-LTB4 [cytosol] + ATP [cytosol] + CoA [cytosol]
   Genes: ACSL5

893. (reversible) (No2) (HMR_1200_REVNo2)
   0.0095785 prot_O95573 [extracellular] + pmet_HMR_1200_REV [cytosol] -> 5-oxo-12(S)-hydroxy-eicosa-(8E,10E,14Z)-trienoyl-CoA [cytosol] + AMP [cytosol] + PPi [cytosol]
   Genes: ACSL3

894. (reversible) (No3) (HMR_1200_REVNo3)
   0.0095785 prot_P33121 [extracellular] + pmet_HMR_1200_REV [cytosol] -> 5-oxo-12(S)-hydroxy-eicosa-(8E,10E,14Z)-trienoyl-CoA [cytosol] + AMP [cytosol] + PPi [cytosol]
   Genes: ACSL1

895. (reversible) (No4) (HMR_1200_REVNo4)
   0.0095785 prot_Q9ULC5 [extracellular] + pmet_HMR_1200_REV [cytosol] -> 5-oxo-12(S)-hydroxy-eicosa-(8E,10E,14Z)-trienoyl-CoA [cytosol] + AMP [cytosol] + PPi [cytosol]
   Genes: ACSL5

896. (No2) (HMR_1193No2)
   2.1786e-05 prot_Q16678 [extracellular] + pmet_HMR_1193 [cytosol] -> 6,7-dihydro-5-oxo-12-epi-LTB4 [cytosol] + NADP+ [cytosol]
   Genes: CYP1B1

897. (No3) (HMR_1193No3)
   2.1786e-05 prot_P04798 [extracellular] + pmet_HMR_1193 [cytosol] -> 6,7-dihydro-5-oxo-12-epi-LTB4 [cytosol] + NADP+ [cytosol]
   Genes: CYP1A1

898. (No4) (HMR_1193No4)
   2.1786e-05 prot_Q7Z449 [extracellular] + pmet_HMR_1193 [cytosol] -> 6,7-dihydro-5-oxo-12-epi-LTB4 [cytosol] + NADP+ [cytosol]
   Genes: CYP2U1

899. (No5) (HMR_1193No5)
   2.1786e-05 prot_Q96SQ9 [extracellular] + pmet_HMR_1193 [cytosol] -> 6,7-dihydro-5-oxo-12-epi-LTB4 [cytosol] + NADP+ [cytosol]
   Genes: CYP2S1

900. (reversible) (No2) (HMR_1190_REVNo2)
   1.1431e-06 prot_P16152 [extracellular] + pmet_HMR_1190_REV [cytosol] -> 5-oxo-(6E)-12-epi-LTB4 [cytosol] + H+ [cytosol] + NADPH [cytosol]
   Genes: CBR1

901. (reversible) (No3) (HMR_1190_REVNo3)
   1.1431e-06 prot_O75828 [extracellular] + pmet_HMR_1190_REV [cytosol] -> 5-oxo-(6E)-12-epi-LTB4 [cytosol] + H+ [cytosol] + NADPH [cytosol]
   Genes: CBR3

902. (No2) (HMR_1190No2)
   1.5518e-06 prot_P16152 [extracellular] + pmet_HMR_1190 [cytosol] -> 6-trans-12-epi-LTB4 [cytosol] + NADP+ [cytosol]
   Genes: CBR1

903. (No3) (HMR_1190No3)
   1.5518e-06 prot_O75828 [extracellular] + pmet_HMR_1190 [cytosol] -> 6-trans-12-epi-LTB4 [cytosol] + NADP+ [cytosol]
   Genes: CBR3

904. (arm) (arm_HMR_1191)
   5-oxo-(6E)-12-epi-LTB4 + H+ + NADPH -> pmet_HMR_1191  (mitochondria)
   Genes: DHRS4 or CBR1 or CBR3

905. (No1) (HMR_1191No1)
   1.5518e-06 prot_Q9BTZ2 [extracellular] + pmet_HMR_1191 [mitochondria] -> 6-trans-12-epi-LTB4 [mitochondria] + NADP+ [mitochondria]
   Genes: DHRS4

906. (reversible) (arm) (arm_HMR_1191_REV)
   6-trans-12-epi-LTB4 + NADP+ -> pmet_HMR_1191_REV  (mitochondria)
   Genes: DHRS4 or CBR1 or CBR3

907. (reversible) (No1) (HMR_1191_REVNo1)
   1.1431e-06 prot_Q9BTZ2 [extracellular] + pmet_HMR_1191_REV [mitochondria] -> 5-oxo-(6E)-12-epi-LTB4 [mitochondria] + H+ [mitochondria] + NADPH [mitochondria]
   Genes: DHRS4

908. (arm) (arm_HMR_1194)
   5-oxo-(6E)-12-epi-LTB4 + H+ + NADPH -> pmet_HMR_1194  (mitochondria)
   Genes: CYP2E1 or CYP1B1 or CYP1A1 or CYP2U1 or CYP2S1

909. (No1) (HMR_1194No1)
   1.177e-05 prot_P05181 [extracellular] + pmet_HMR_1194 [mitochondria] -> 6,7-dihydro-5-oxo-12-epi-LTB4 [mitochondria] + NADP+ [mitochondria]
   Genes: CYP2E1

910. (reversible) (arm) (arm_HMR_1194_REV)
   6,7-dihydro-5-oxo-12-epi-LTB4 + NADP+ -> pmet_HMR_1194_REV  (mitochondria)
   Genes: CYP2E1 or CYP1B1 or CYP1A1 or CYP2U1 or CYP2S1

911. (reversible) (No1) (HMR_1194_REVNo1)
   6.5669e-06 prot_P05181 [extracellular] + pmet_HMR_1194_REV [mitochondria] -> 5-oxo-(6E)-12-epi-LTB4 [mitochondria] + H+ [mitochondria] + NADPH [mitochondria]
   Genes: CYP2E1

912. (reversible) (No2) (HMR_1194_REVNo2)
   2.2694e-06 prot_Q16678 [extracellular] + pmet_HMR_1194_REV [mitochondria] -> 5-oxo-(6E)-12-epi-LTB4 [mitochondria] + H+ [mitochondria] + NADPH [mitochondria]
   Genes: CYP1B1

913. (reversible) (No3) (HMR_1194_REVNo3)
   2.2694e-06 prot_P04798 [extracellular] + pmet_HMR_1194_REV [mitochondria] -> 5-oxo-(6E)-12-epi-LTB4 [mitochondria] + H+ [mitochondria] + NADPH [mitochondria]
   Genes: CYP1A1

914. (reversible) (No4) (HMR_1194_REVNo4)
   2.2694e-06 prot_Q7Z449 [extracellular] + pmet_HMR_1194_REV [mitochondria] -> 5-oxo-(6E)-12-epi-LTB4 [mitochondria] + H+ [mitochondria] + NADPH [mitochondria]
   Genes: CYP2U1

915. (reversible) (No5) (HMR_1194_REVNo5)
   2.2694e-06 prot_Q96SQ9 [extracellular] + pmet_HMR_1194_REV [mitochondria] -> 5-oxo-(6E)-12-epi-LTB4 [mitochondria] + H+ [mitochondria] + NADPH [mitochondria]
   Genes: CYP2S1

916. (reversible) (arm) (arm_HMR_1201_REV)
   6,7-dihydro-5-oxo-12-epi-LTB4 + ATP + CoA -> pmet_HMR_1201_REV  (mitochondria)
   Genes: ACSL4 or ACSL3 or ACSL1 or ACSL5

917. (reversible) (No1) (HMR_1201_REVNo1)
   0.0095785 prot_O60488 [extracellular] + pmet_HMR_1201_REV [mitochondria] -> 5-oxo-12(S)-hydroxy-eicosa-(8E,10E,14Z)-trienoyl-CoA [mitochondria] + AMP [mitochondria] + PPi [mitochondria]
   Genes: ACSL4

918. (arm) (arm_HMR_1201)
   5-oxo-12(S)-hydroxy-eicosa-(8E,10E,14Z)-trienoyl-CoA + AMP + PPi -> pmet_HMR_1201  (mitochondria)
   Genes: ACSL4 or ACSL3 or ACSL1 or ACSL5

919. (No1) (HMR_1201No1)
   0.00023148 prot_O60488 [extracellular] + pmet_HMR_1201 [mitochondria] -> 6,7-dihydro-5-oxo-12-epi-LTB4 [mitochondria] + ATP [mitochondria] + CoA [mitochondria]
   Genes: ACSL4

920. (No2) (HMR_1201No2)
   0.00023148 prot_O95573 [extracellular] + pmet_HMR_1201 [mitochondria] -> 6,7-dihydro-5-oxo-12-epi-LTB4 [mitochondria] + ATP [mitochondria] + CoA [mitochondria]
   Genes: ACSL3

921. (No3) (HMR_1201No3)
   0.00023148 prot_P33121 [extracellular] + pmet_HMR_1201 [mitochondria] -> 6,7-dihydro-5-oxo-12-epi-LTB4 [mitochondria] + ATP [mitochondria] + CoA [mitochondria]
   Genes: ACSL1

922. (No4) (HMR_1201No4)
   0.00023148 prot_Q9ULC5 [extracellular] + pmet_HMR_1201 [mitochondria] -> 6,7-dihydro-5-oxo-12-epi-LTB4 [mitochondria] + ATP [mitochondria] + CoA [mitochondria]
   Genes: ACSL5

923. (arm) (arm_HMR_1204)
   5-oxo-12(S)-hydroxy-eicosa-(8E,10E,14Z)-trienoyl-CoA + O2 -> pmet_HMR_1204  (mitochondria)
   Genes: ACOX3 or ACOX1

924. (No1) (HMR_1204No1)
   12.8601 prot_O15254 [extracellular] + pmet_HMR_1204 [mitochondria] -> 5-oxo-12(S)-hydroxy-eicosa-(2E,8E,10E,14Z)-tetraenoyl-CoA [mitochondria] + H2O2 [mitochondria]
   Genes: ACOX3

925. (No1) (HMR_1206No1)
   5-oxo-12(S)-hydroxy-eicosa-(2E,8E,10E,14Z)-tetraenoyl-CoA [mitochondria] + H2O [mitochondria] + 4.9017e-08 prot_P30084 [extracellular] + 4.9017e-08 prot_P40939 [extracellular] + 4.9017e-08 prot_Q08426 [extracellular] -> 3(S),12(S)-dihydroxy-5-oxo-eicosa-(8E,10E,14Z)-trienoyl-CoA [mitochondria]
   Genes: HADHA and EHHADH and ECHS1

926. (No1) (HMR_1208No1)
   3(S),12(S)-dihydroxy-5-oxo-eicosa-(8E,10E,14Z)-trienoyl-CoA [mitochondria] + NAD+ [mitochondria] + 1.5288e-07 prot_P40939 [extracellular] + 1.5288e-07 prot_Q16836 [extracellular] + 1.5288e-07 prot_Q99714 [extracellular] -> 3,5-dioxo-12(S)-hydroxy-eicosa-(8E,10E,14Z)-trienoyl-CoA [mitochondria] + H+ [mitochondria] + NADH [mitochondria]
   Genes: HSD17B10 and HADHA and HADH

927. (No1) (HMR_1210No1)
   3,5-dioxo-12(S)-hydroxy-eicosa-(8E,10E,14Z)-trienoyl-CoA [mitochondria] + CoA [mitochondria] + 1.8769e-05 prot_P40939 [extracellular] + 1.8769e-05 prot_P42765 [extracellular] + 1.8769e-05 prot_P55084 [extracellular] -> 3-oxo-10(S)-hydroxy-octadeca-(6E,8E,12Z)-trienoyl-CoA [mitochondria] + acetyl-CoA [mitochondria]
   Genes: HADHA and HADHB and ACAA2

928. (arm) (arm_HMR_1212)
   3-oxo-10(S)-hydroxy-octadeca-(6E,8E,12Z)-trienoyl-CoA + H2O -> pmet_HMR_1212  (mitochondria)
   Genes: ACOT7 or ACOT2 or ACOT4

929. (No1) (HMR_1212No1)
   8.4175e-07 prot_O00154 [extracellular] + pmet_HMR_1212 [mitochondria] -> 3-oxo-10(S)-hydroxy-octadeca-(6E,8E,12Z)-trienoate [mitochondria] + CoA [mitochondria] + H+ [mitochondria]
   Genes: ACOT7

930. (No2) (HMR_1212No2)
   8.4175e-07 prot_P49753 [extracellular] + pmet_HMR_1212 [mitochondria] -> 3-oxo-10(S)-hydroxy-octadeca-(6E,8E,12Z)-trienoate [mitochondria] + CoA [mitochondria] + H+ [mitochondria]
   Genes: ACOT2

931. (No3) (HMR_1212No3)
   8.4175e-07 prot_Q8N9L9 [extracellular] + pmet_HMR_1212 [mitochondria] -> 3-oxo-10(S)-hydroxy-octadeca-(6E,8E,12Z)-trienoate [mitochondria] + CoA [mitochondria] + H+ [mitochondria]
   Genes: ACOT4

932. (No2) (HMR_1204No2)
   12.8601 prot_Q15067 [extracellular] + pmet_HMR_1204 [mitochondria] -> 5-oxo-12(S)-hydroxy-eicosa-(2E,8E,10E,14Z)-tetraenoyl-CoA [mitochondria] + H2O2 [mitochondria]
   Genes: ACOX1

933. (reversible) (No2) (HMR_1201_REVNo2)
   0.0095785 prot_O95573 [extracellular] + pmet_HMR_1201_REV [mitochondria] -> 5-oxo-12(S)-hydroxy-eicosa-(8E,10E,14Z)-trienoyl-CoA [mitochondria] + AMP [mitochondria] + PPi [mitochondria]
   Genes: ACSL3

934. (reversible) (No3) (HMR_1201_REVNo3)
   0.0095785 prot_P33121 [extracellular] + pmet_HMR_1201_REV [mitochondria] -> 5-oxo-12(S)-hydroxy-eicosa-(8E,10E,14Z)-trienoyl-CoA [mitochondria] + AMP [mitochondria] + PPi [mitochondria]
   Genes: ACSL1

935. (reversible) (No4) (HMR_1201_REVNo4)
   0.0095785 prot_Q9ULC5 [extracellular] + pmet_HMR_1201_REV [mitochondria] -> 5-oxo-12(S)-hydroxy-eicosa-(8E,10E,14Z)-trienoyl-CoA [mitochondria] + AMP [mitochondria] + PPi [mitochondria]
   Genes: ACSL5

936. (No2) (HMR_1194No2)
   2.1786e-05 prot_Q16678 [extracellular] + pmet_HMR_1194 [mitochondria] -> 6,7-dihydro-5-oxo-12-epi-LTB4 [mitochondria] + NADP+ [mitochondria]
   Genes: CYP1B1

937. (No3) (HMR_1194No3)
   2.1786e-05 prot_P04798 [extracellular] + pmet_HMR_1194 [mitochondria] -> 6,7-dihydro-5-oxo-12-epi-LTB4 [mitochondria] + NADP+ [mitochondria]
   Genes: CYP1A1

938. (No4) (HMR_1194No4)
   2.1786e-05 prot_Q7Z449 [extracellular] + pmet_HMR_1194 [mitochondria] -> 6,7-dihydro-5-oxo-12-epi-LTB4 [mitochondria] + NADP+ [mitochondria]
   Genes: CYP2U1

939. (No5) (HMR_1194No5)
   2.1786e-05 prot_Q96SQ9 [extracellular] + pmet_HMR_1194 [mitochondria] -> 6,7-dihydro-5-oxo-12-epi-LTB4 [mitochondria] + NADP+ [mitochondria]
   Genes: CYP2S1

940. (reversible) (No2) (HMR_1191_REVNo2)
   1.1431e-06 prot_P16152 [extracellular] + pmet_HMR_1191_REV [mitochondria] -> 5-oxo-(6E)-12-epi-LTB4 [mitochondria] + H+ [mitochondria] + NADPH [mitochondria]
   Genes: CBR1

941. (reversible) (No3) (HMR_1191_REVNo3)
   1.1431e-06 prot_O75828 [extracellular] + pmet_HMR_1191_REV [mitochondria] -> 5-oxo-(6E)-12-epi-LTB4 [mitochondria] + H+ [mitochondria] + NADPH [mitochondria]
   Genes: CBR3

942. (No2) (HMR_1191No2)
   1.5518e-06 prot_P16152 [extracellular] + pmet_HMR_1191 [mitochondria] -> 6-trans-12-epi-LTB4 [mitochondria] + NADP+ [mitochondria]
   Genes: CBR1

943. (No3) (HMR_1191No3)
   1.5518e-06 prot_O75828 [extracellular] + pmet_HMR_1191 [mitochondria] -> 6-trans-12-epi-LTB4 [mitochondria] + NADP+ [mitochondria]
   Genes: CBR3

944. (arm) (arm_HMR_1192)
   5-oxo-(6E)-12-epi-LTB4 + H+ + NADPH -> pmet_HMR_1192  (peroxisome)
   Genes: DHRS4 or CBR1 or CBR3

945. (No1) (HMR_1192No1)
   1.5518e-06 prot_Q9BTZ2 [extracellular] + pmet_HMR_1192 [peroxisome] -> 6-trans-12-epi-LTB4 [peroxisome] + NADP+ [peroxisome]
   Genes: DHRS4

946. (reversible) (arm) (arm_HMR_1192_REV)
   6-trans-12-epi-LTB4 + NADP+ -> pmet_HMR_1192_REV  (peroxisome)
   Genes: DHRS4 or CBR1 or CBR3

947. (reversible) (No1) (HMR_1192_REVNo1)
   1.1431e-06 prot_Q9BTZ2 [extracellular] + pmet_HMR_1192_REV [peroxisome] -> 5-oxo-(6E)-12-epi-LTB4 [peroxisome] + H+ [peroxisome] + NADPH [peroxisome]
   Genes: DHRS4

948. (arm) (arm_HMR_1196)
   5-oxo-(6E)-12-epi-LTB4 + H+ + NADPH -> pmet_HMR_1196  (peroxisome)
   Genes: CYP2E1 or CYP1B1 or CYP1A1 or CYP2U1 or CYP2S1

949. (No1) (HMR_1196No1)
   1.177e-05 prot_P05181 [extracellular] + pmet_HMR_1196 [peroxisome] -> 6,7-dihydro-5-oxo-12-epi-LTB4 [peroxisome] + NADP+ [peroxisome]
   Genes: CYP2E1

950. (reversible) (arm) (arm_HMR_1196_REV)
   6,7-dihydro-5-oxo-12-epi-LTB4 + NADP+ -> pmet_HMR_1196_REV  (peroxisome)
   Genes: CYP2E1 or CYP1B1 or CYP1A1 or CYP2U1 or CYP2S1

951. (reversible) (No1) (HMR_1196_REVNo1)
   6.5669e-06 prot_P05181 [extracellular] + pmet_HMR_1196_REV [peroxisome] -> 5-oxo-(6E)-12-epi-LTB4 [peroxisome] + H+ [peroxisome] + NADPH [peroxisome]
   Genes: CYP2E1

952. (reversible) (No2) (HMR_1196_REVNo2)
   2.2694e-06 prot_Q16678 [extracellular] + pmet_HMR_1196_REV [peroxisome] -> 5-oxo-(6E)-12-epi-LTB4 [peroxisome] + H+ [peroxisome] + NADPH [peroxisome]
   Genes: CYP1B1

953. (reversible) (No3) (HMR_1196_REVNo3)
   2.2694e-06 prot_P04798 [extracellular] + pmet_HMR_1196_REV [peroxisome] -> 5-oxo-(6E)-12-epi-LTB4 [peroxisome] + H+ [peroxisome] + NADPH [peroxisome]
   Genes: CYP1A1

954. (reversible) (No4) (HMR_1196_REVNo4)
   2.2694e-06 prot_Q7Z449 [extracellular] + pmet_HMR_1196_REV [peroxisome] -> 5-oxo-(6E)-12-epi-LTB4 [peroxisome] + H+ [peroxisome] + NADPH [peroxisome]
   Genes: CYP2U1

955. (reversible) (No5) (HMR_1196_REVNo5)
   2.2694e-06 prot_Q96SQ9 [extracellular] + pmet_HMR_1196_REV [peroxisome] -> 5-oxo-(6E)-12-epi-LTB4 [peroxisome] + H+ [peroxisome] + NADPH [peroxisome]
   Genes: CYP2S1

956. (reversible) (arm) (arm_HMR_1203_REV)
   6,7-dihydro-5-oxo-12-epi-LTB4 + ATP + CoA -> pmet_HMR_1203_REV  (peroxisome)
   Genes: ACSL4 or ACSL3 or ACSL1 or ACSL5

957. (reversible) (No1) (HMR_1203_REVNo1)
   0.0095785 prot_O60488 [extracellular] + pmet_HMR_1203_REV [peroxisome] -> 5-oxo-12(S)-hydroxy-eicosa-(8E,10E,14Z)-trienoyl-CoA [peroxisome] + AMP [peroxisome] + PPi [peroxisome]
   Genes: ACSL4

958. (arm) (arm_HMR_1203)
   5-oxo-12(S)-hydroxy-eicosa-(8E,10E,14Z)-trienoyl-CoA + AMP + PPi -> pmet_HMR_1203  (peroxisome)
   Genes: ACSL4 or ACSL3 or ACSL1 or ACSL5

959. (No1) (HMR_1203No1)
   0.00023148 prot_O60488 [extracellular] + pmet_HMR_1203 [peroxisome] -> 6,7-dihydro-5-oxo-12-epi-LTB4 [peroxisome] + ATP [peroxisome] + CoA [peroxisome]
   Genes: ACSL4

960. (No2) (HMR_1203No2)
   0.00023148 prot_O95573 [extracellular] + pmet_HMR_1203 [peroxisome] -> 6,7-dihydro-5-oxo-12-epi-LTB4 [peroxisome] + ATP [peroxisome] + CoA [peroxisome]
   Genes: ACSL3

961. (No3) (HMR_1203No3)
   0.00023148 prot_P33121 [extracellular] + pmet_HMR_1203 [peroxisome] -> 6,7-dihydro-5-oxo-12-epi-LTB4 [peroxisome] + ATP [peroxisome] + CoA [peroxisome]
   Genes: ACSL1

962. (No4) (HMR_1203No4)
   0.00023148 prot_Q9ULC5 [extracellular] + pmet_HMR_1203 [peroxisome] -> 6,7-dihydro-5-oxo-12-epi-LTB4 [peroxisome] + ATP [peroxisome] + CoA [peroxisome]
   Genes: ACSL5

963. (arm) (arm_HMR_1205)
   5-oxo-12(S)-hydroxy-eicosa-(8E,10E,14Z)-trienoyl-CoA + O2 -> pmet_HMR_1205  (peroxisome)
   Genes: ACOX3 or ACOX1

964. (No1) (HMR_1205No1)
   12.8601 prot_O15254 [extracellular] + pmet_HMR_1205 [peroxisome] -> 5-oxo-12(S)-hydroxy-eicosa-(2E,8E,10E,14Z)-tetraenoyl-CoA [peroxisome] + H2O2 [peroxisome]
   Genes: ACOX3

965. (No1) (HMR_1207No1)
   5-oxo-12(S)-hydroxy-eicosa-(2E,8E,10E,14Z)-tetraenoyl-CoA [peroxisome] + H2O [peroxisome] + 1.5288e-07 prot_P40939 [extracellular] + 1.5288e-07 prot_Q08426 [extracellular] + 1.5288e-07 prot_O75521 [extracellular] + 1.5288e-07 prot_P42126 [extracellular] -> 3(S),12(S)-dihydroxy-5-oxo-eicosa-(8E,10E,14Z)-trienoyl-CoA [peroxisome]
   Genes: HADHA and EHHADH and ECI1 and ECI2

966. (No1) (HMR_1209No1)
   3(S),12(S)-dihydroxy-5-oxo-eicosa-(8E,10E,14Z)-trienoyl-CoA [peroxisome] + NAD+ [peroxisome] + 1.5288e-07 prot_Q08426 [extracellular] + 1.5288e-07 prot_P09110 [extracellular] + 1.5288e-07 prot_P51659 [extracellular] -> 3,5-dioxo-12(S)-hydroxy-eicosa-(8E,10E,14Z)-trienoyl-CoA [peroxisome] + H+ [peroxisome] + NADH [peroxisome]
   Genes: ACAA1 and EHHADH and HSD17B4

967. (No1) (HMR_1211No1)
   3,5-dioxo-12(S)-hydroxy-eicosa-(8E,10E,14Z)-trienoyl-CoA [peroxisome] + CoA [peroxisome] + 1.8769e-05 prot_P09110 [extracellular] + 1.8769e-05 prot_Q9ULV0 [extracellular] -> 3-oxo-10(S)-hydroxy-octadeca-(6E,8E,12Z)-trienoyl-CoA [peroxisome] + acetyl-CoA [peroxisome]
   Genes: ACAA1 and MYO5B

968. (arm) (arm_HMR_1213)
   3-oxo-10(S)-hydroxy-octadeca-(6E,8E,12Z)-trienoyl-CoA + H2O -> pmet_HMR_1213  (peroxisome)
   Genes: ACOT7 or ACOT2 or ACOT4

969. (No1) (HMR_1213No1)
   8.4175e-07 prot_O00154 [extracellular] + pmet_HMR_1213 [peroxisome] -> 3-oxo-10(S)-hydroxy-octadeca-(6E,8E,12Z)-trienoate [peroxisome] + CoA [peroxisome] + H+ [peroxisome]
   Genes: ACOT7

970. (No2) (HMR_1213No2)
   8.4175e-07 prot_P49753 [extracellular] + pmet_HMR_1213 [peroxisome] -> 3-oxo-10(S)-hydroxy-octadeca-(6E,8E,12Z)-trienoate [peroxisome] + CoA [peroxisome] + H+ [peroxisome]
   Genes: ACOT2

971. (No3) (HMR_1213No3)
   8.4175e-07 prot_Q8N9L9 [extracellular] + pmet_HMR_1213 [peroxisome] -> 3-oxo-10(S)-hydroxy-octadeca-(6E,8E,12Z)-trienoate [peroxisome] + CoA [peroxisome] + H+ [peroxisome]
   Genes: ACOT4

972. (No2) (HMR_1205No2)
   12.8601 prot_Q15067 [extracellular] + pmet_HMR_1205 [peroxisome] -> 5-oxo-12(S)-hydroxy-eicosa-(2E,8E,10E,14Z)-tetraenoyl-CoA [peroxisome] + H2O2 [peroxisome]
   Genes: ACOX1

973. (reversible) (No2) (HMR_1203_REVNo2)
   0.0095785 prot_O95573 [extracellular] + pmet_HMR_1203_REV [peroxisome] -> 5-oxo-12(S)-hydroxy-eicosa-(8E,10E,14Z)-trienoyl-CoA [peroxisome] + AMP [peroxisome] + PPi [peroxisome]
   Genes: ACSL3

974. (reversible) (No3) (HMR_1203_REVNo3)
   0.0095785 prot_P33121 [extracellular] + pmet_HMR_1203_REV [peroxisome] -> 5-oxo-12(S)-hydroxy-eicosa-(8E,10E,14Z)-trienoyl-CoA [peroxisome] + AMP [peroxisome] + PPi [peroxisome]
   Genes: ACSL1

975. (reversible) (No4) (HMR_1203_REVNo4)
   0.0095785 prot_Q9ULC5 [extracellular] + pmet_HMR_1203_REV [peroxisome] -> 5-oxo-12(S)-hydroxy-eicosa-(8E,10E,14Z)-trienoyl-CoA [peroxisome] + AMP [peroxisome] + PPi [peroxisome]
   Genes: ACSL5

976. (No2) (HMR_1196No2)
   2.1786e-05 prot_Q16678 [extracellular] + pmet_HMR_1196 [peroxisome] -> 6,7-dihydro-5-oxo-12-epi-LTB4 [peroxisome] + NADP+ [peroxisome]
   Genes: CYP1B1

977. (No3) (HMR_1196No3)
   2.1786e-05 prot_P04798 [extracellular] + pmet_HMR_1196 [peroxisome] -> 6,7-dihydro-5-oxo-12-epi-LTB4 [peroxisome] + NADP+ [peroxisome]
   Genes: CYP1A1

978. (No4) (HMR_1196No4)
   2.1786e-05 prot_Q7Z449 [extracellular] + pmet_HMR_1196 [peroxisome] -> 6,7-dihydro-5-oxo-12-epi-LTB4 [peroxisome] + NADP+ [peroxisome]
   Genes: CYP2U1

979. (No5) (HMR_1196No5)
   2.1786e-05 prot_Q96SQ9 [extracellular] + pmet_HMR_1196 [peroxisome] -> 6,7-dihydro-5-oxo-12-epi-LTB4 [peroxisome] + NADP+ [peroxisome]
   Genes: CYP2S1

980. (reversible) (No2) (HMR_1192_REVNo2)
   1.1431e-06 prot_P16152 [extracellular] + pmet_HMR_1192_REV [peroxisome] -> 5-oxo-(6E)-12-epi-LTB4 [peroxisome] + H+ [peroxisome] + NADPH [peroxisome]
   Genes: CBR1

981. (reversible) (No3) (HMR_1192_REVNo3)
   1.1431e-06 prot_O75828 [extracellular] + pmet_HMR_1192_REV [peroxisome] -> 5-oxo-(6E)-12-epi-LTB4 [peroxisome] + H+ [peroxisome] + NADPH [peroxisome]
   Genes: CBR3

982. (No2) (HMR_1192No2)
   1.5518e-06 prot_P16152 [extracellular] + pmet_HMR_1192 [peroxisome] -> 6-trans-12-epi-LTB4 [peroxisome] + NADP+ [peroxisome]
   Genes: CBR1

983. (No3) (HMR_1192No3)
   1.5518e-06 prot_O75828 [extracellular] + pmet_HMR_1192 [peroxisome] -> 6-trans-12-epi-LTB4 [peroxisome] + NADP+ [peroxisome]
   Genes: CBR3

984. (arm) (arm_HMR_1195)
   5-oxo-(6E)-12-epi-LTB4 + H+ + NADPH -> pmet_HMR_1195  (endoplasmic reticulum)
   Genes: CYP2E1 or CYP1B1 or CYP1A1 or CYP2U1 or CYP2S1

985. (No1) (HMR_1195No1)
   1.177e-05 prot_P05181 [extracellular] + pmet_HMR_1195 [endoplasmic reticulum] -> 6,7-dihydro-5-oxo-12-epi-LTB4 [endoplasmic reticulum] + NADP+ [endoplasmic reticulum]
   Genes: CYP2E1

986. (reversible) (arm) (arm_HMR_1195_REV)
   6,7-dihydro-5-oxo-12-epi-LTB4 + NADP+ -> pmet_HMR_1195_REV  (endoplasmic reticulum)
   Genes: CYP2E1 or CYP1B1 or CYP1A1 or CYP2U1 or CYP2S1

987. (reversible) (No1) (HMR_1195_REVNo1)
   6.5669e-06 prot_P05181 [extracellular] + pmet_HMR_1195_REV [endoplasmic reticulum] -> 5-oxo-(6E)-12-epi-LTB4 [endoplasmic reticulum] + H+ [endoplasmic reticulum] + NADPH [endoplasmic reticulum]
   Genes: CYP2E1

988. (reversible) (No2) (HMR_1195_REVNo2)
   2.2694e-06 prot_Q16678 [extracellular] + pmet_HMR_1195_REV [endoplasmic reticulum] -> 5-oxo-(6E)-12-epi-LTB4 [endoplasmic reticulum] + H+ [endoplasmic reticulum] + NADPH [endoplasmic reticulum]
   Genes: CYP1B1

989. (reversible) (No3) (HMR_1195_REVNo3)
   2.2694e-06 prot_P04798 [extracellular] + pmet_HMR_1195_REV [endoplasmic reticulum] -> 5-oxo-(6E)-12-epi-LTB4 [endoplasmic reticulum] + H+ [endoplasmic reticulum] + NADPH [endoplasmic reticulum]
   Genes: CYP1A1

990. (reversible) (No4) (HMR_1195_REVNo4)
   2.2694e-06 prot_Q7Z449 [extracellular] + pmet_HMR_1195_REV [endoplasmic reticulum] -> 5-oxo-(6E)-12-epi-LTB4 [endoplasmic reticulum] + H+ [endoplasmic reticulum] + NADPH [endoplasmic reticulum]
   Genes: CYP2U1

991. (reversible) (No5) (HMR_1195_REVNo5)
   2.2694e-06 prot_Q96SQ9 [extracellular] + pmet_HMR_1195_REV [endoplasmic reticulum] -> 5-oxo-(6E)-12-epi-LTB4 [endoplasmic reticulum] + H+ [endoplasmic reticulum] + NADPH [endoplasmic reticulum]
   Genes: CYP2S1

992. (reversible) (arm) (arm_HMR_1202_REV)
   6,7-dihydro-5-oxo-12-epi-LTB4 + ATP + CoA -> pmet_HMR_1202_REV  (endoplasmic reticulum)
   Genes: ACSL4 or ACSL3 or ACSL1 or ACSL5

993. (reversible) (No1) (HMR_1202_REVNo1)
   0.0095785 prot_O60488 [extracellular] + pmet_HMR_1202_REV [endoplasmic reticulum] -> 5-oxo-12(S)-hydroxy-eicosa-(8E,10E,14Z)-trienoyl-CoA [endoplasmic reticulum] + AMP [endoplasmic reticulum] + PPi [endoplasmic reticulum]
   Genes: ACSL4

994. (arm) (arm_HMR_1202)
   5-oxo-12(S)-hydroxy-eicosa-(8E,10E,14Z)-trienoyl-CoA + AMP + PPi -> pmet_HMR_1202  (endoplasmic reticulum)
   Genes: ACSL4 or ACSL3 or ACSL1 or ACSL5

995. (No1) (HMR_1202No1)
   0.00023148 prot_O60488 [extracellular] + pmet_HMR_1202 [endoplasmic reticulum] -> 6,7-dihydro-5-oxo-12-epi-LTB4 [endoplasmic reticulum] + ATP [endoplasmic reticulum] + CoA [endoplasmic reticulum]
   Genes: ACSL4

996. (No2) (HMR_1202No2)
   0.00023148 prot_O95573 [extracellular] + pmet_HMR_1202 [endoplasmic reticulum] -> 6,7-dihydro-5-oxo-12-epi-LTB4 [endoplasmic reticulum] + ATP [endoplasmic reticulum] + CoA [endoplasmic reticulum]
   Genes: ACSL3

997. (No3) (HMR_1202No3)
   0.00023148 prot_P33121 [extracellular] + pmet_HMR_1202 [endoplasmic reticulum] -> 6,7-dihydro-5-oxo-12-epi-LTB4 [endoplasmic reticulum] + ATP [endoplasmic reticulum] + CoA [endoplasmic reticulum]
   Genes: ACSL1

998. (No4) (HMR_1202No4)
   0.00023148 prot_Q9ULC5 [extracellular] + pmet_HMR_1202 [endoplasmic reticulum] -> 6,7-dihydro-5-oxo-12-epi-LTB4 [endoplasmic reticulum] + ATP [endoplasmic reticulum] + CoA [endoplasmic reticulum]
   Genes: ACSL5

999. (reversible) (No2) (HMR_1202_REVNo2)
   0.0095785 prot_O95573 [extracellular] + pmet_HMR_1202_REV [endoplasmic reticulum] -> 5-oxo-12(S)-hydroxy-eicosa-(8E,10E,14Z)-trienoyl-CoA [endoplasmic reticulum] + AMP [endoplasmic reticulum] + PPi [endoplasmic reticulum]
   Genes: ACSL3

1000. (reversible) (No3) (HMR_1202_REVNo3)
   0.0095785 prot_P33121 [extracellular] + pmet_HMR_1202_REV [endoplasmic reticulum] -> 5-oxo-12(S)-hydroxy-eicosa-(8E,10E,14Z)-trienoyl-CoA [endoplasmic reticulum] + AMP [endoplasmic reticulum] + PPi [endoplasmic reticulum]
   Genes: ACSL1

1001. (reversible) (No4) (HMR_1202_REVNo4)
   0.0095785 prot_Q9ULC5 [extracellular] + pmet_HMR_1202_REV [endoplasmic reticulum] -> 5-oxo-12(S)-hydroxy-eicosa-(8E,10E,14Z)-trienoyl-CoA [endoplasmic reticulum] + AMP [endoplasmic reticulum] + PPi [endoplasmic reticulum]
   Genes: ACSL5

1002. (No2) (HMR_1195No2)
   2.1786e-05 prot_Q16678 [extracellular] + pmet_HMR_1195 [endoplasmic reticulum] -> 6,7-dihydro-5-oxo-12-epi-LTB4 [endoplasmic reticulum] + NADP+ [endoplasmic reticulum]
   Genes: CYP1B1

1003. (No3) (HMR_1195No3)
   2.1786e-05 prot_P04798 [extracellular] + pmet_HMR_1195 [endoplasmic reticulum] -> 6,7-dihydro-5-oxo-12-epi-LTB4 [endoplasmic reticulum] + NADP+ [endoplasmic reticulum]
   Genes: CYP1A1

1004. (No4) (HMR_1195No4)
   2.1786e-05 prot_Q7Z449 [extracellular] + pmet_HMR_1195 [endoplasmic reticulum] -> 6,7-dihydro-5-oxo-12-epi-LTB4 [endoplasmic reticulum] + NADP+ [endoplasmic reticulum]
   Genes: CYP2U1

1005. (No5) (HMR_1195No5)
   2.1786e-05 prot_Q96SQ9 [extracellular] + pmet_HMR_1195 [endoplasmic reticulum] -> 6,7-dihydro-5-oxo-12-epi-LTB4 [endoplasmic reticulum] + NADP+ [endoplasmic reticulum]
   Genes: CYP2S1

1006. (arm) (arm_HMR_1265)
   10,11-dihydro-LTB4-CoA + AMP + PPi -> pmet_HMR_1265  (endoplasmic reticulum)
   Genes: ACSL4 or ACSL3 or ACSL1 or ACSL5

1007. (No1) (HMR_1265No1)
   0.00023148 prot_O60488 [extracellular] + pmet_HMR_1265 [endoplasmic reticulum] -> 10,11-dihydro-LTB4 [endoplasmic reticulum] + ATP [endoplasmic reticulum] + CoA [endoplasmic reticulum]
   Genes: ACSL4

1008. (reversible) (arm) (arm_HMR_1265_REV)
   10,11-dihydro-LTB4 + ATP + CoA -> pmet_HMR_1265_REV  (endoplasmic reticulum)
   Genes: ACSL4 or ACSL3 or ACSL1 or ACSL5

1009. (reversible) (No1) (HMR_1265_REVNo1)
   0.0095785 prot_O60488 [extracellular] + pmet_HMR_1265_REV [endoplasmic reticulum] -> 10,11-dihydro-LTB4-CoA [endoplasmic reticulum] + AMP [endoplasmic reticulum] + PPi [endoplasmic reticulum]
   Genes: ACSL4

1010. (reversible) (No2) (HMR_1265_REVNo2)
   0.0095785 prot_O95573 [extracellular] + pmet_HMR_1265_REV [endoplasmic reticulum] -> 10,11-dihydro-LTB4-CoA [endoplasmic reticulum] + AMP [endoplasmic reticulum] + PPi [endoplasmic reticulum]
   Genes: ACSL3

1011. (reversible) (No3) (HMR_1265_REVNo3)
   0.0095785 prot_P33121 [extracellular] + pmet_HMR_1265_REV [endoplasmic reticulum] -> 10,11-dihydro-LTB4-CoA [endoplasmic reticulum] + AMP [endoplasmic reticulum] + PPi [endoplasmic reticulum]
   Genes: ACSL1

1012. (reversible) (No4) (HMR_1265_REVNo4)
   0.0095785 prot_Q9ULC5 [extracellular] + pmet_HMR_1265_REV [endoplasmic reticulum] -> 10,11-dihydro-LTB4-CoA [endoplasmic reticulum] + AMP [endoplasmic reticulum] + PPi [endoplasmic reticulum]
   Genes: ACSL5

1013. (No2) (HMR_1265No2)
   0.00023148 prot_O95573 [extracellular] + pmet_HMR_1265 [endoplasmic reticulum] -> 10,11-dihydro-LTB4 [endoplasmic reticulum] + ATP [endoplasmic reticulum] + CoA [endoplasmic reticulum]
   Genes: ACSL3

1014. (No3) (HMR_1265No3)
   0.00023148 prot_P33121 [extracellular] + pmet_HMR_1265 [endoplasmic reticulum] -> 10,11-dihydro-LTB4 [endoplasmic reticulum] + ATP [endoplasmic reticulum] + CoA [endoplasmic reticulum]
   Genes: ACSL1

1015. (No4) (HMR_1265No4)
   0.00023148 prot_Q9ULC5 [extracellular] + pmet_HMR_1265 [endoplasmic reticulum] -> 10,11-dihydro-LTB4 [endoplasmic reticulum] + ATP [endoplasmic reticulum] + CoA [endoplasmic reticulum]
   Genes: ACSL5